Pathway: Metabolic pathways - Pipistrellus kuhlii (Kuhl's pipistrelle) (part 13 of 14)
KEGG pathway pkl01100
Organism: Pipistrellus kuhlii (Kuhl's pipistrelle) (Eukaryotes > Animals > Mammals > Chiroptera)
The steps and any description are KEGG's general ones. This genome's genes are matched to them by orthology.

Further reactions
* 1D-myo-Inositol 3,4,5,6-tetrakisphosphate <=> 1D-myo-Inositol 1,3,4,5,6-pentakisphosphate. ATP + 1D-myo-Inositol 3,4,5,6-tetrakisphosphate <=> ADP + 1D-myo-Inositol 1,3,4,5,6-pentakisphosphate (R03479, EC 2.7.1.134). Catalysed by inositol-1,3,4-trisphosphate 5/6-kinase / inositol-tetrakisphosphate 1-kinase: ITPK1.
* Phylloquinone <=> Vitamin K1 epoxide. Phylloquinone + Oxidized dithiothreitol + H2O <=> Vitamin K1 epoxide + Dithiothreitol (R03511, EC 1.17.4.4). Catalysed by vitamin-K-epoxide reductase (warfarin-sensitive): VKORC1L1 (118702921), VKORC1 (118704943).
* Vitamin K1 epoxide <=> Phylloquinol. Gla protein + Vitamin K1 epoxide + H2O <=> Gla protein precursor + Phylloquinol + CO2 + Oxygen (R05144, EC 4.1.1.90). Catalysed by vitamin K-dependent gamma-carboxylase: GGCX (118717610).
* 2-Hydroxyglutarate <=> 2-Oxoglutarate. 2-Hydroxyglutarate + FAD <=> 2-Oxoglutarate + FADH2 (R03534, EC 1.1.99.2). Catalysed by 2-hydroxyglutarate dehydrogenase: L2HGDH (118718572).
* Carbamate <=> Carbamoyl phosphate. ATP + Carbamate <=> ADP + Carbamoyl phosphate (R01395, EC 6.3.5.5). Catalysed by carbamoyl-phosphate synthase / aspartate carbamoyltransferase / dihydroorotase: CAD.
* L-Selenocysteine <=> L-Alanine + Hydrogen selenide. L-Selenocysteine + Reduced acceptor <=> Hydrogen selenide + L-Alanine + Acceptor (R03599, EC 4.4.1.16). Catalysed by selenocysteine lyase: SCLY (118709109).
* Hydrogen selenide <=> Selenophosphoric acid. ATP + Hydrogen selenide + H2O <=> AMP + Selenophosphoric acid + Orthophosphate (R03595, EC 2.7.9.3). Catalysed by selenide, water dikinase: 118704929, SEPHS2 (118704949), SEPHS1 (118727156).
* Selenophosphoric acid <=> L-Selenocysteinyl-tRNA(Sec). O-Phosphoseryl-tRNA(Sec) + Selenophosphoric acid + H2O <=> L-Selenocysteinyl-tRNA(Sec) + 2 Orthophosphate (R08224, EC 2.9.1.2). Catalysed by O-phospho-L-seryl-tRNASec:L-selenocysteinyl-tRNA synthase: SEPSECS (118708180).
* (9Z,11E)-(13S)-13-Hydroperoxyoctadeca-9,11-dienoic acid <=> Linoleate. Linoleate + Oxygen <=> (9Z,11E)-(13S)-13-Hydroperoxyoctadeca-9,11-dienoic acid (R03626, EC 1.13.11.33). Catalysed by arachidonate 15-lipoxygenase: 118726749, 118726750, 118726751.
* Linoleate <=> Phosphatidylcholine. Phosphatidylcholine + H2O <=> 1-Acyl-sn-glycero-3-phosphocholine + Linoleate (R07064, EC 3.1.1.4). Catalysed by secretory phospholipase A2: PLA2G12A, 118703690, PLA2G12B, PLA2G2E, PLA2G2A, PLA2G5, PLA2G2F, PLA2G2D, PLA2G2C, PLA2G3, PLA2G1B; phospholipase B1, membrane-associated: PLB1; cytosolic phospholipase A2: PLA2G4A, PLA2G4F, PLA2G4D, PLA2G4E, PLA2G4B; calcium-independent phospholipase A2: PLA2G6; HRAS-like suppressor 3: 118704694, 118707301, 118707302.
* Glutaminyl-tRNA <=> L-Glutamine. ATP + L-Glutamine + tRNA(Gln) <=> AMP + Diphosphate + Glutaminyl-tRNA (R03652, EC 6.1.1.18). Catalysed by glutaminyl-tRNA synthetase: QARS1 (118715684).
* L-Dopachrome <=> 5,6-Dihydroxyindole-2-carboxylate (R03673, EC 5.3.3.12). Catalysed by dopachrome tautomerase: DCT (118730283).
* 5,6-Dihydroxyindole-2-carboxylate <=> 5,6-Indolequinone-2-carboxylic acid. 2 5,6-Dihydroxyindole-2-carboxylate + Oxygen <=> 2 5,6-Indolequinone-2-carboxylic acid + 2 H2O (R08965, EC 1.14.18.-). Catalysed by tyrosinase-related protein 1: TYRP1 (118716574).
* 5,6-Dihydroxyindole <=> Indole-5,6-quinone. 2 5,6-Dihydroxyindole + Oxygen <=> 2 Indole-5,6-quinone + 2 H2O (R04884, EC 1.14.18.1). Catalysed by tyrosinase: TYR.
* Aminoacetone <=> Methylglyoxal. Aminoacetone + H2O + Oxygen <=> Methylglyoxal + Ammonia + Hydrogen peroxide (R02529, EC 1.4.3.21, 1.4.3.4). Catalysed by monoamine oxidase: MAOA, MAOB; primary-amine oxidase: AOC3, AOC2.
* Linoleoyl-CoA <=> gamma-Linolenoyl-CoA. Linoleoyl-CoA + 2 Ferrocytochrome b5 + Oxygen + 2 H+ <=> gamma-Linolenoyl-CoA + 2 Ferricytochrome b5 + 2 H2O (R03814, EC 1.14.19.3). Catalysed by acyl-CoA 6-desaturase (Delta-6 desaturase): FADS2 (118707198).
* Phylloquinone <=> Phylloquinol. Phylloquinone + NADH + H+ <=> Phylloquinol + NAD+ (R03816, EC 1.6.5.2). Catalysed by NAD(P)H dehydrogenase (quinone): NQO1.
* Tryparedoxin <=> Tryparedoxin disulfide. 2'-Deoxyribonucleoside diphosphate + Tryparedoxin disulfide + H2O <=> Ribonucleoside diphosphate + Tryparedoxin (R08363, EC 1.17.4.1). Catalysed by ribonucleoside-diphosphate reductase subunit M1: RRM1; ribonucleoside-diphosphate reductase subunit M2: RRM2, RRM2B.
* Protein lysine <=> Protein N6-methyl-L-lysine. Protein lysine + S-Adenosyl-L-methionine <=> Protein N6-methyl-L-lysine + S-Adenosyl-L-homocysteine (R03875, EC 2.1.1.354, 2.1.1.355, 2.1.1.356, 2.1.1.357, 2.1.1.359, 2.1.1.360, 2.1.1.361, 2.1.1.364, 2.1.1.367, 2.1.1.370, 2.1.1.371, 2.1.1.60). Catalysed by [histone H3]-lysine9 N-methyltransferase (ecotropic virus integration site 1 protein): MECOM (118723215); [histone H3]-lysine4 N-trimethyltransferase ASH1L: ASH1L (118721618); [histone H3]-lysine4 N-trimethyltransferase MLL1: KMT2A (118710551); [histone H3]-lysine4 N-trimethyltransferase MLL2: KMT2D (118730318); [histone H3]-lysine4 N-trimethyltransferase MLL3: KMT2C (118704757); [histone H3]-lysine4 N-trimethyltransferase MLL5: KMT2E (118714393); [histone H3]-lysine9 N-trimethyltransferase SUV39H: SUV39H2 (118731722), SUV39H1 (118731771); [histone H3]-lysine9 N-trimethyltransferase EHMT: EHMT2 (118705352), EHMT1 (118707004); [histone H3]-lysine4 N-trimethyltransferase SETD1: SETD1A (118704848), SETD1B (118725309); [histone H3]-lysine36 N-trimethyltransferase: SETD2 (118714790); [histone H3]-lysine36 N-dimethyltransferase NSD2: NSD2 (118707171), 118716594; [histone H3]-lysine4 N-dimethyltransferase / [histone H3]-lysine27 N-dimethyltransferase: NSD3 (118728578); [histone H3]-lysine4/36 N-trimethyltransferase SMYD: SMYD1 (118717636), SMYD2 (118721469), SMYD3 (118727584); [histone H3]-lysine79 N-trimethyltransferase: DOT1L (118711157); [histone H4]-lysine20 N-methyltransferase SETD8: KMT5A (118725421); [histone H3]-lysine27 N-trimethyltransferase EZH2: EZH2 (118714189); [histone H3]-lysine4 N-methyltransferase: SETD7 (118711609); [histone H3]-lysine9 N-trimethyltransferase PRDM2: PRDM2 (118724641); [histone H3]-lysine36 N-dimethyltransferase SETMAR: 118715600; [histone H3]-lysine4 N-trimethyltransferase MLL4: KMT2B (118720655); [histone H3]-lysine36 N-dimethyltransferase NSD1: NSD1 (118711073); [histone H3]-lysine27 N-trimethyltransferase EZH1: EZH1 (118726309); [histone H3]-lysine9 N-trimethyltransferase SETDB2: SETDB2 (118730016); calmodulin-lysine N-methyltransferase: CAMKMT (118717306); [histone H4]-lysine20 N-methyltransferase PRDM6: PRDM6 (118703399); [histone H3]-lysine4 N-trimethyltransferase PRDM7/9: PRDM9 (118712379); [histone H3]-lysine9 N-methyltransferase: PRDM16 (118731969).
* Protein N6-methyl-L-lysine <=> Protein N6,N6-dimethyl-L-lysine. S-Adenosyl-L-methionine + Protein N6-methyl-L-lysine <=> S-Adenosyl-L-homocysteine + Protein N6,N6-dimethyl-L-lysine (R04866, EC 2.1.1.354, 2.1.1.355, 2.1.1.356, 2.1.1.357, 2.1.1.359, 2.1.1.360, 2.1.1.362, 2.1.1.370, 2.1.1.371, 2.1.1.60). Catalysed by [histone H3]-lysine4 N-trimethyltransferase ASH1L: ASH1L; [histone H3]-lysine4 N-trimethyltransferase MLL1: KMT2A; [histone H3]-lysine4 N-trimethyltransferase MLL2: KMT2D; [histone H3]-lysine4 N-trimethyltransferase MLL3: KMT2C; [histone H3]-lysine4 N-trimethyltransferase MLL5: KMT2E; [histone H3]-lysine9 N-trimethyltransferase SUV39H: SUV39H2, SUV39H1; [histone H3]-lysine9 N-trimethyltransferase EHMT: EHMT2, EHMT1; [histone H3]-lysine4 N-trimethyltransferase SETD1: SETD1A, SETD1B; [histone H3]-lysine36 N-trimethyltransferase: SETD2; [histone H3]-lysine36 N-dimethyltransferase NSD2: NSD2, 118716594; [histone H3]-lysine4 N-dimethyltransferase / [histone H3]-lysine27 N-dimethyltransferase: NSD3; [histone H3]-lysine4/36 N-trimethyltransferase SMYD: SMYD1, SMYD2, SMYD3; [histone H3]-lysine79 N-trimethyltransferase: DOT1L; [histone H4]-N-methyl-L-lysine20 N-methyltransferase: KMT5B (118706936), KMT5C (118718049); [histone H3]-lysine27 N-trimethyltransferase EZH2: EZH2; [histone H3]-lysine9 N-trimethyltransferase PRDM2: PRDM2; [histone H3]-lysine36 N-dimethyltransferase SETMAR: 118715600; [histone H3]-lysine4 N-trimethyltransferase MLL4: KMT2B; [histone H3]-lysine36 N-dimethyltransferase NSD1: NSD1; [histone H3]-lysine27 N-trimethyltransferase EZH1: EZH1; [histone H3]-lysine9 N-trimethyltransferase SETDB2: SETDB2; calmodulin-lysine N-methyltransferase: CAMKMT; [histone H3]-lysine4 N-trimethyltransferase PRDM7/9: PRDM9.
* Protein N6,N6-dimethyl-L-lysine <=> Protein N6,N6,N6-trimethyl-L-lysine. S-Adenosyl-L-methionine + Protein N6,N6-dimethyl-L-lysine <=> S-Adenosyl-L-homocysteine + Protein N6,N6,N6-trimethyl-L-lysine (R04867, EC 2.1.1.354, 2.1.1.355, 2.1.1.356, 2.1.1.359, 2.1.1.360, 2.1.1.366, 2.1.1.60). Catalysed by [histone H3]-lysine4 N-trimethyltransferase ASH1L: ASH1L; [histone H3]-lysine4 N-trimethyltransferase MLL1: KMT2A; [histone H3]-lysine4 N-trimethyltransferase MLL2: KMT2D; [histone H3]-lysine4 N-trimethyltransferase MLL3: KMT2C; [histone H3]-lysine4 N-trimethyltransferase MLL5: KMT2E; [histone H3]-lysine9 N-trimethyltransferase SUV39H: SUV39H2, SUV39H1; [histone H3]-lysine9 N-trimethyltransferase EHMT: EHMT2, EHMT1; [histone H3]-N6,N6-dimethyl-lysine9 N-methyltransferase: SETDB1 (118727467); [histone H3]-lysine4 N-trimethyltransferase SETD1: SETD1A, SETD1B; [histone H3]-lysine36 N-trimethyltransferase: SETD2; [histone H3]-lysine36 N-dimethyltransferase NSD2: NSD2, 118716594; [histone H3]-lysine4 N-dimethyltransferase / [histone H3]-lysine27 N-dimethyltransferase: NSD3; [histone H3]-lysine4/36 N-trimethyltransferase SMYD: SMYD1, SMYD2, SMYD3; [histone H3]-lysine79 N-trimethyltransferase: DOT1L; [histone H3]-lysine27 N-trimethyltransferase EZH2: EZH2; [histone H3]-lysine9 N-trimethyltransferase PRDM2: PRDM2; [histone H3]-lysine4 N-trimethyltransferase MLL4: KMT2B; [histone H3]-lysine36 N-dimethyltransferase NSD1: NSD1; [histone H3]-lysine27 N-trimethyltransferase EZH1: EZH1; [histone H3]-lysine9 N-trimethyltransferase SETDB2: SETDB2; calmodulin-lysine N-methyltransferase: CAMKMT; [histone H3]-lysine4 N-trimethyltransferase PRDM7/9: PRDM9.
* Glutaminyl-tRNA <=> L-Glutamyl-tRNA(Gln). Glutaminyl-tRNA + L-Glutamate + Orthophosphate + ADP <=> L-Glutamyl-tRNA(Gln) + L-Glutamine + ATP + H2O (R03905, EC 6.3.5.7). Catalysed by aspartyl-tRNA(Asn)/glutamyl-tRNA(Gln) amidotransferase subunit A: QRSL1 (118705812); aspartyl-tRNA(Asn)/glutamyl-tRNA(Gln) amidotransferase subunit B: GATB (118711576); aspartyl-tRNA(Asn)/glutamyl-tRNA(Gln) amidotransferase subunit C: GATC (118725529).
* Chondroitin <=> Dermatan (R04104, EC 5.1.3.19). Catalysed by chondroitin-glucuronate 5-epimerase: DSE (118705343), DSEL (118707694).
* 3-Hydroxyisovaleryl-CoA <=> 3-Methylcrotonyl-CoA. 3-Hydroxyisovaleryl-CoA <=> 3-Methylcrotonyl-CoA + H2O (R04137, EC 4.2.1.17). Catalysed by enoyl-CoA hydratase: ECHS1; enoyl-CoA hydratase / 3-hydroxyacyl-CoA dehydrogenase / 3,2-trans-enoyl-CoA isomerase: EHHADH; enoyl-CoA hydratase / long-chain 3-hydroxyacyl-CoA dehydrogenase: HADHA.
* 2-Acyl-1-alkyl-sn-glycero-3-phosphate <=> 1-Alkyl-2-acylglycerol. 2-Acyl-1-alkyl-sn-glycero-3-phosphate + H2O <=> 1-Alkyl-2-acylglycerol + Orthophosphate (R04162, EC 3.1.3.4). Catalysed by phospholipid phosphatase: PLPP1, PLPP2, PLPP3.
* Globoside <=> alpha-D-Galactosyl-(1->4)-beta-D-galactosyl-(1->4)-beta-D-glucosyl-(1<->1)-ceramide. alpha-D-Galactosyl-(1->4)-beta-D-galactosyl-(1->4)-beta-D-glucosyl-(1<->1)-ceramide + N-Acetyl-D-galactosamine <=> Globoside + H2O (R04184, EC 3.2.1.52). Catalysed by hexosaminidase: HEXB, HEXA.
* alpha-D-Galactosyl-(1->4)-beta-D-galactosyl-(1->4)-beta-D-glucosyl-(1<->1)-ceramide <=> Lactosylceramide. alpha-D-Galactosyl-(1->4)-beta-D-galactosyl-(1->4)-beta-D-glucosyl-(1<->1)-ceramide + H2O <=> D-Galactose + Lactosylceramide (R03618, EC 3.2.1.22). Catalysed by alpha-galactosidase: GLA.
* (2S,3S)-3-Hydroxy-2-methylbutanoyl-CoA <=> 2-Methylacetoacetyl-CoA. (2S,3S)-3-Hydroxy-2-methylbutanoyl-CoA + NAD+ <=> 2-Methylacetoacetyl-CoA + NADH + H+ (R04203, EC 1.1.1.178, 1.1.1.35). Catalysed by 3-hydroxyacyl-CoA dehydrogenase: HADH; enoyl-CoA hydratase / 3-hydroxyacyl-CoA dehydrogenase / 3,2-trans-enoyl-CoA isomerase: EHHADH; 3-hydroxyacyl-CoA dehydrogenase / 3-hydroxy-2-methylbutyryl-CoA dehydrogenase: 118706130, 118706176, HSD17B10 (118714042).
* (2S,3S)-3-Hydroxy-2-methylbutanoyl-CoA <=> 2-Methylbut-2-enoyl-CoA. (2S,3S)-3-Hydroxy-2-methylbutanoyl-CoA <=> 2-Methylbut-2-enoyl-CoA + H2O (R04204, EC 4.2.1.17). Catalysed by enoyl-CoA hydratase: ECHS1; enoyl-CoA hydratase / 3-hydroxyacyl-CoA dehydrogenase / 3,2-trans-enoyl-CoA isomerase: EHHADH; enoyl-CoA hydratase / long-chain 3-hydroxyacyl-CoA dehydrogenase: HADHA.
* 2-Methylbut-2-enoyl-CoA <=> (S)-2-Methylbutanoyl-CoA. (S)-2-Methylbutanoyl-CoA + Acceptor <=> 2-Methylbut-2-enoyl-CoA + Reduced acceptor (R03172, EC 1.3.8.1, 1.3.8.5, 1.3.8.7). Catalysed by butyryl-CoA dehydrogenase: ACADS; acyl-CoA dehydrogenase: ACADM; short-chain 2-methylacyl-CoA dehydrogenase: ACADSB.
* 2-Aminoethylphosphonate <=> CMP-2-aminoethylphosphonate. CTP + 2-Aminoethylphosphonate <=> Diphosphate + CMP-2-aminoethylphosphonate (R04247, EC 2.7.7.14). Catalysed by ethanolamine-phosphate cytidylyltransferase: PCYT2.
* CMP-2-aminoethylphosphonate <=> Diacylglyceryl-2-aminoethylphosphonate. CMP-2-aminoethylphosphonate + 1,2-Diacyl-sn-glycerol <=> CMP + Diacylglyceryl-2-aminoethylphosphonate (R04920, EC 2.7.8.1). Catalysed by ethanolaminephosphotransferase: SELENOI; choline/ethanolamine phosphotransferase: CEPT1.
* trans-3-Hydroxy-L-proline <=> 1-Pyrroline-2-carboxylate. trans-3-Hydroxy-L-proline <=> 1-Pyrroline-2-carboxylate + H2O (R04374, EC 4.2.1.77). Catalysed by trans-L-3-hydroxyproline dehydratase: L3HYPDH (118717232).
* 1-(1-Alkenyl)-sn-glycero-3-phosphoethanolamine <=> O-1-Alk-1-enyl-2-acyl-sn-glycero-3-phosphoethanolamine. Acyl-CoA + 1-(1-Alkenyl)-sn-glycero-3-phosphoethanolamine <=> CoA + O-1-Alk-1-enyl-2-acyl-sn-glycero-3-phosphoethanolamine (R04413, EC 2.3.1.121). Catalysed by lysophospholipid acyltransferase: LPCAT4.
* O-1-Alk-1-enyl-2-acyl-sn-glycero-3-phosphoethanolamine <=> 1-Alkyl-2-acylglycerophosphoethanolamine. 1-Alkyl-2-acylglycerophosphoethanolamine + 2 Ferrocytochrome b5 + Oxygen + 2 H+ <=> O-1-Alk-1-enyl-2-acyl-sn-glycero-3-phosphoethanolamine + 2 Ferricytochrome b5 + 2 H2O (R04571, EC 1.14.19.77). Catalysed by plasmanylethanolamine desaturase: PEDS1 (118707452).
* O-1-Alk-1-enyl-2-acyl-sn-glycero-3-phosphoethanolamine <=> 1-Alkenyl-2-acylglycerol. O-1-Alk-1-enyl-2-acyl-sn-glycero-3-phosphoethanolamine + CMP <=> 1-Alkenyl-2-acylglycerol + CDP-ethanolamine (R07384, EC 2.7.8.1). Catalysed by ethanolaminephosphotransferase: SELENOI; choline/ethanolamine phosphotransferase: CEPT1.
* O-1-Alk-1-enyl-2-acyl-sn-glycero-3-phosphoethanolamine <=> 2-Acyl-1-(1-alkenyl)-sn-glycero-3-phosphate. O-1-Alk-1-enyl-2-acyl-sn-glycero-3-phosphoethanolamine + H2O <=> 2-Acyl-1-(1-alkenyl)-sn-glycero-3-phosphate + Ethanolamine (R07385, EC 3.1.4.4). Catalysed by phospholipase D1/2: PLD1, PLD2; phospholipase D3/4: PLD3, PLD4.
* Phosphatidylinositol-3,4,5-trisphosphate <=> 1-Phosphatidyl-D-myo-inositol 4,5-bisphosphate. Phosphatidylinositol-3,4,5-trisphosphate + H2O <=> 1-Phosphatidyl-D-myo-inositol 4,5-bisphosphate + Orthophosphate (R04513, EC 3.1.3.67). Catalysed by phosphatidylinositol-3,4,5-trisphosphate 3-phosphatase and dual-specificity protein phosphatase PTEN: PTEN.
* Phosphatidylinositol-3,4,5-trisphosphate <=> 1-Phosphatidyl-D-myo-inositol 4,5-bisphosphate. ATP + 1-Phosphatidyl-D-myo-inositol 4,5-bisphosphate <=> ADP + Phosphatidylinositol-3,4,5-trisphosphate (R04545, EC 2.7.1.153). Catalysed by phosphatidylinositol-4,5-bisphosphate 3-kinase catalytic subunit alpha/beta/delta: PIK3CB (118715291), PIK3CA (118722506), PIK3CD (118731984); phosphatidylinositol-4,5-bisphosphate 3-kinase catalytic subunit gamma: PIK3CG (118714415).
* D-Galactosyl-N-acetyl-D-galactosaminyl-(N-acetylneuraminyl)-D-galactosyl-D-glucosylceramide <=> N-Acetyl-D-galactosaminyl-(N-acetylneuraminyl)-D-galactosyl-D-glucosylceramide. D-Galactosyl-N-acetyl-D-galactosaminyl-(N-acetylneuraminyl)-D-galactosyl-D-glucosylceramide + H2O <=> N-Acetyl-D-galactosaminyl-(N-acetylneuraminyl)-D-galactosyl-D-glucosylceramide + D-Galactose (R04633, EC 3.2.1.23). Catalysed by beta-galactosidase: GLB1.
* N-Acetyl-D-galactosaminyl-(N-acetylneuraminyl)-D-galactosyl-D-glucosylceramide <=> GM3. N-Acetyl-D-galactosaminyl-(N-acetylneuraminyl)-D-galactosyl-D-glucosylceramide + H2O <=> GM3 + N-Acetyl-D-galactosamine (R04586, EC 3.2.1.52). Catalysed by hexosaminidase: HEXB, HEXA.
* GM3 <=> Lactosylceramide. Lactosylceramide + N-Acetylneuraminate <=> GM3 + H2O (R03491, EC 3.2.1.18). Catalysed by sialidase-1: NEU1; sialidase-2/3/4: NEU2, NEU4, NEU3.
* 17alpha,21-Dihydroxy-5beta-pregnane-3,11,20-trione <=> Cortisone. 17alpha,21-Dihydroxy-5beta-pregnane-3,11,20-trione + NADP+ <=> Cortisone + NADPH + H+ (R02893, EC 1.3.1.3). Catalysed by 3-oxo-5-beta-steroid 4-dehydrogenase: 118713464.
* Dihydrocortisol <=> Cortisol. Dihydrocortisol + NADP+ <=> Cortisol + NADPH + H+ (R02841, EC 1.3.1.3). Catalysed by 3-oxo-5-beta-steroid 4-dehydrogenase: 118713464.
* 21-Deoxycortisol <=> 11beta-Hydroxyprogesterone. 21-Deoxycortisol + [Oxidized NADPH---hemoprotein reductase] + H2O <=> 11beta-Hydroxyprogesterone + [Reduced NADPH---hemoprotein reductase] + Oxygen (R04852, EC 1.14.14.19). Catalysed by steroid 17alpha-monooxygenase / 17alpha-hydroxyprogesterone deacetylase: 118718912.
* 5-Hydroxyindoleacetaldehyde <=> 5-Hydroxyindoleacetate. 5-Hydroxyindoleacetaldehyde + NAD+ + H2O <=> 5-Hydroxyindoleacetate + H+ + NADH (R04903, EC 1.2.1.3). Catalysed by aldehyde dehydrogenase (NAD+): ALDH16A1, 118715078, ALDH1B1, ALDH2, ALDH3A2; aldehyde dehydrogenase family 9 member A1: ALDH9A1; aldehyde dehydrogenase family 7 member A1: ALDH7A1.
* 5-Hydroxyindoleacetaldehyde <=> 5-Hydroxyindoleacetate. 5-Hydroxyindoleacetaldehyde + Oxygen + H2O <=> 5-Hydroxyindoleacetate + Hydrogen peroxide (R04904, EC 1.2.3.1). Catalysed by aldehyde oxidase: 118709128, 118709266.
* 5-Hydroxykynurenamine <=> 4,6-Dihydroxyquinoline. 5-Hydroxykynurenamine + H2O + Oxygen <=> 4,6-Dihydroxyquinoline + Ammonia + Hydrogen peroxide + H2O (R04908, EC 1.4.3.4). Catalysed by monoamine oxidase: MAOA, MAOB.
* 5-Hydroxykynurenamine <=> 5-Hydroxykynurenine. 5-Hydroxykynurenamine + CO2 <=> 5-Hydroxykynurenine (R04909, EC 4.1.1.28). Catalysed by aromatic-L-amino-acid/L-tryptophan decarboxylase: DDC.
* Se-Methyl-L-selenocysteine <=> Methaneselenol. Se-Methyl-L-selenocysteine + H2O <=> Pyruvate + Ammonia + Methaneselenol (R09366, EC 4.4.1.1, 4.4.1.13). Catalysed by kynurenine---oxoglutarate transaminase / cysteine-S-conjugate beta-lyase / glutamine---phenylpyruvate transaminase: KYAT1, KYAT3; cystathionine gamma-lyase: CTH.
* L-Selenocystathionine <=> Selenohomocysteine. L-Selenocystathionine + H2O <=> Selenohomocysteine + Ammonia + Pyruvate (R04941, EC 4.4.1.13). Catalysed by kynurenine---oxoglutarate transaminase / cysteine-S-conjugate beta-lyase / glutamine---phenylpyruvate transaminase: KYAT1, KYAT3.
* Selenohomocysteine <=> L-Selenomethionine. Selenohomocysteine + 5-Methyltetrahydropteroyltri-L-glutamate <=> L-Selenomethionine + Tetrahydropteroyltri-L-glutamate (R09365, EC 2.1.1.13). Catalysed by 5-methyltetrahydrofolate--homocysteine methyltransferase: MTR.
* L-Selenomethionine <=> Methaneselenol. L-Selenomethionine + H2O <=> Methaneselenol + Ammonia + 2-Oxobutanoate (R04770, EC 4.4.1.1). Catalysed by cystathionine gamma-lyase: CTH.
* L-Selenomethionine <=> Selenomethionyl-tRNA(Met). ATP + L-Selenomethionine + tRNA(Met) <=> AMP + Diphosphate + Selenomethionyl-tRNA(Met) (R04773, EC 6.1.1.10). Catalysed by methionyl-tRNA synthetase: MARS2 (118709378), MARS1 (118730260).
* D-Urobilinogen <=> Bilirubin beta-diglucuronide. Bilirubin beta-diglucuronide + 2 H2O + 3 Reduced acceptor <=> D-Urobilinogen + 2 D-Glucuronate + 3 Acceptor (R04979, EC 3.2.1.31). Catalysed by beta-glucuronidase: GUSB.
* GA1 <=> GA2. GA1 + H2O <=> GA2 + D-Galactose (R05112, EC 3.2.1.23). Catalysed by beta-galactosidase: GLB1.
* GA2 <=> Lactosylceramide. GA2 + H2O <=> Lactosylceramide + N-Acetyl-D-galactosamine (R03492, EC 3.2.1.52). Catalysed by hexosaminidase: HEXB, HEXA.
* trans-3-Chloroacrylic acid <=> trans-3-Chloroallyl aldehyde. trans-3-Chloroallyl aldehyde + H2O <=> trans-3-Chloroacrylic acid + 2 H+ (R05237, EC 1.2.1.3). Catalysed by aldehyde dehydrogenase (NAD+): ALDH16A1, 118715078, ALDH1B1, ALDH2, ALDH3A2.
* trans-3-Chloroallyl aldehyde <=> trans-3-Chloro-2-propene-1-ol. trans-3-Chloro-2-propene-1-ol + NAD+ <=> trans-3-Chloroallyl aldehyde + NADH + H+ (R05233, EC 1.1.1.1). Catalysed by S-(hydroxymethyl)glutathione dehydrogenase / alcohol dehydrogenase: 118703748, 118724133.
* cis-3-Chloroacrylic acid <=> cis-3-Chloroallyl aldehyde. cis-3-Chloroallyl aldehyde + H2O <=> cis-3-Chloroacrylic acid + 2 H+ (R05238, EC 1.2.1.3). Catalysed by aldehyde dehydrogenase (NAD+): ALDH16A1, 118715078, ALDH1B1, ALDH2, ALDH3A2.
* cis-3-Chloroallyl aldehyde <=> cis-3-Chloro-2-propene-1-ol. cis-3-Chloro-2-propene-1-ol + NAD+ <=> cis-3-Chloroallyl aldehyde + NADH + H+ (R05234, EC 1.1.1.1). Catalysed by S-(hydroxymethyl)glutathione dehydrogenase / alcohol dehydrogenase: 118703748, 118724133.
* Chloroacetic acid <=> Chloroacetaldehyde. Chloroacetaldehyde + NAD+ + H2O <=> Chloroacetic acid + NADH + H+ (R05286, EC 1.2.1.3). Catalysed by aldehyde dehydrogenase (NAD+): ALDH16A1, 118715078, ALDH1B1, ALDH2, ALDH3A2.
* cis-2-Chloro-4-carboxymethylenebut-2-en-1,4-olide <=> 2-Chloromaleylacetate. cis-2-Chloro-4-carboxymethylenebut-2-en-1,4-olide + H2O <=> 2-Chloromaleylacetate (R05511, EC 3.1.1.45). Catalysed by carboxymethylenebutenolidase: CMBL.
* Reduced riboflavin <=> Riboflavin. Reduced riboflavin + NADP+ <=> Riboflavin + NADPH + H+ (R05707, EC 1.5.1.30). Catalysed by biliverdin reductase / flavin reductase: BLVRB.
* 1-Phosphatidyl-1D-myo-inositol 3,5-bisphosphate <=> 1-Phosphatidyl-1D-myo-inositol 3-phosphate. ATP + 1-Phosphatidyl-1D-myo-inositol 3-phosphate <=> ADP + 1-Phosphatidyl-1D-myo-inositol 3,5-bisphosphate (R05802, EC 2.7.1.150). Catalysed by 1-phosphatidylinositol-3-phosphate 5-kinase: PIKFYVE (118709988).
* Sialyl-Tn antigen <=> Tn antigen. CMP-N-acetylneuraminate + Tn antigen <=> CMP + Sialyl-Tn antigen (R05911, EC 2.4.3.3). Catalysed by alpha-N-acetylgalactosaminide alpha-2,6-sialyltransferase (sialyltransferase 7A): ST6GALNAC1.
* GT1aalpha <=> GD1a. CMP-N-acetylneuraminate + GD1a <=> CMP + GT1aalpha (R05945). Catalysed by N-acetylgalactosaminide alpha-2,6-sialyltransferase (sialyltransferase 7F): ST6GALNAC6 (118706660).
* GQ1balpha <=> GT1b. CMP-N-acetylneuraminate + GT1b <=> CMP + GQ1balpha (R05951). Catalysed by N-acetylgalactosaminide alpha-2,6-sialyltransferase (sialyltransferase 7F): ST6GALNAC6.
* GD1a <=> GM1b. CMP-N-acetylneuraminate + GM1b <=> CMP + GD1a (R05959, EC 2.4.3.7). Catalysed by N-acetylgalactosaminide alpha-2,6-sialyltransferase (sialyltransferase 7C): ST6GALNAC3; N-acetylgalactosaminide alpha-2,6-sialyltransferase (sialyltransferase 7D): ST6GALNAC4; N-acetylgalactosaminide alpha-2,6-sialyltransferase (sialyltransferase 7E): ST6GALNAC5 (118723997); N-acetylgalactosaminide alpha-2,6-sialyltransferase (sialyltransferase 7F): ST6GALNAC6.
* Forssman antigen <=> Globoside. UDP-N-acetyl-D-galactosamine + Globoside <=> UDP + Forssman antigen (R05965, EC 2.4.1.88). Catalysed by globoside alpha-N-acetylgalactosaminyltransferase: GBGT1.
* Forssman antigen <=> Globoside. H2O + Forssman antigen <=> N-Acetyl-D-galactosamine + Globoside (R05966, EC 3.2.1.49). Catalysed by alpha-N-acetylgalactosaminidase: NAGA (118712063).
* Globo-H <=> Galactosylgloboside. GDP-L-fucose + Galactosylgloboside <=> GDP + Globo-H (R05968, EC 2.4.1.69). Catalysed by galactoside 2-L-fucosyltransferase 1/2: FUT2, FUT1, 118712177.
* Sialyl-3-paragloboside <=> IV3NeuAc,III3Fuc-nLc4Cer. GDP-L-fucose + Sialyl-3-paragloboside <=> GDP + IV3NeuAc,III3Fuc-nLc4Cer (R06075, EC 2.4.1.-). Catalysed by galactoside alpha-1,3-fucosyltransferase 4: FUT4; galactoside alpha-1,3-fucosyltransferase 7: FUT7 (118707096).
* Type IA glycolipid <=> IV2Fuc-Lc4Cer. UDP-N-acetyl-D-galactosamine + IV2Fuc-Lc4Cer <=> UDP + Type IA glycolipid (R06167, EC 2.4.1.40). Catalysed by histo-blood group ABO system transferase: 118708875, ABO.
* Type II A antigen <=> IV2Fuc-nLc4Cer. UDP-N-acetyl-D-galactosamine + IV2Fuc-nLc4Cer <=> UDP + Type II A antigen (R06187, EC 2.4.1.40). Catalysed by histo-blood group ABO system transferase: 118708875, ABO.
* Gal-TypeIIA glycolipid <=> Type IIIH glycolipid. GDP-L-fucose + Gal-TypeIIA glycolipid <=> GDP + Type IIIH glycolipid (R06031, EC 2.4.1.69). Catalysed by galactoside 2-L-fucosyltransferase 1/2: FUT2, FUT1, 118712177.
* Type IIIH glycolipid <=> Type IIIA glycolipid. UDP-N-acetyl-D-galactosamine + Type IIIH glycolipid <=> UDP + Type IIIA glycolipid (R06197, EC 2.4.1.40). Catalysed by histo-blood group ABO system transferase: 118708875, ABO.
* 20-HETE <=> Arachidonate. Arachidonate + [Reduced NADPH---hemoprotein reductase] + Oxygen <=> 20-HETE + [Oxidized NADPH---hemoprotein reductase] + H2O (R07041, EC 1.14.14.80). Catalysed by long-chain fatty acid omega-monooxygenase: 118702950; long-chain fatty acid omega-monooxygenase: 118724854, 118724860; phylloquinone omega-hydroxylase / docosahexaenoic acid omega-hydroxylase / leukotriene-B4 20-monooxygenase: 118706555.
* 11H-14,15-EETA <=> 15(S)-HPETE. 15(S)-HPETE <=> 11H-14,15-EETA (R07043, EC 1.14.14.1). Catalysed by cytochrome P450 family 2 subfamily C: 118719320, 118719322, 118719385; cytochrome P450 family 2 subfamily J: 118723974, 118723975.
* 15(S)-HPETE <=> Arachidonate. Arachidonate + Oxygen <=> 15(S)-HPETE (R01593, EC 1.13.11.33). Catalysed by arachidonate 15-lipoxygenase: 118726749, 118726750, 118726751.
* 15(S)-HPETE <=> (15S)-15-Hydroxy-5,8,11-cis-13-trans-eicosatetraenoate. 2 Glutathione + 15(S)-HPETE <=> Glutathione disulfide + (15S)-15-Hydroxy-5,8,11-cis-13-trans-eicosatetraenoate + H2O (R07035, EC 1.11.1.12). Catalysed by phospholipid-hydroperoxide glutathione peroxidase: GPX4.
* 15(S)-HPETE <=> 15H-11,12-EETA (R07042, EC 1.14.14.1). Catalysed by cytochrome P450 family 2 subfamily C: 118719320, 118719322, 118719385; cytochrome P450 family 2 subfamily J: 118723974, 118723975.
* 15H-11,12-EETA <=> 11,12,15-THETA. 15H-11,12-EETA + H2O <=> 11,12,15-THETA (R07044, EC 1.14.14.1). Catalysed by cytochrome P450 family 2 subfamily J: 118723974, 118723975.
* 11H-14,15-EETA <=> 11,14,15-THETA. 11H-14,15-EETA + H2O <=> 11,14,15-THETA (R07045, EC 1.14.14.1). Catalysed by cytochrome P450 family 2 subfamily J: 118723974, 118723975.
* 19(S)-HETE <=> Arachidonate. Arachidonate + [Reduced NADPH---hemoprotein reductase] + Oxygen <=> 19(S)-HETE + [Oxidized NADPH---hemoprotein reductase] + H2O (R07046, EC 1.14.14.1, 1.14.14.80, 1.14.14.-). Catalysed by cytochrome P450 family 2 subfamily E1: 118719546; cytochrome P450 family 2 subfamily J: 118723974, 118723975; long-chain fatty acid omega-monooxygenase: 118702950; long-chain fatty acid omega-monooxygenase: 118724854, 118724860.
* 9(10)-EpOME <=> Linoleate. Linoleate + Oxygen + NADPH + H+ <=> 9(10)-EpOME + NADP+ + H2O (R07055, EC 1.14.14.1, 1.14.14.-). Catalysed by cytochrome P450 family 2 subfamily C: 118719320, 118719322, 118719385; cytochrome P450 family 2 subfamily E1: 118719546; cytochrome P450 family 2 subfamily J: 118723974, 118723975; cytochrome P450 family 3 subfamily A: 118703231.
* 12(13)-EpOME <=> Linoleate. Linoleate + Oxygen + NADPH + H+ <=> 12(13)-EpOME + NADP+ + H2O (R07056, EC 1.14.14.1, 1.14.14.-). Catalysed by cytochrome P450 family 2 subfamily C: 118719320, 118719322, 118719385; cytochrome P450 family 2 subfamily E1: 118719546; cytochrome P450 family 2 subfamily J: 118723974, 118723975; cytochrome P450 family 3 subfamily A: 118703231.
